Reactions with no subsystem in Bacillus cereus AND1407
Subsystem of AGORA2 Bacillus cereus AND1407, a genome-scale metabolic model of Bacillus cereus AND1407, version 2.01. It holds 30 reactions and 73 genes.

1. ATP synthase (four protons for one ATP), EC 3.6.3.14
   ADP [cytosol] + 4 proton [extracellular space] + hydrogenphosphate [cytosol] → ATP [cytosol] + Water [cytosol] + 3 proton [cytosol]
   Genes: (IC5_RS21040 or IC5_RS00615 or IC5_RS11670 or IC5_RS19470) and (IC5_RS21080 or WP_000847211.1) and unknown gene and IC5_RS21075 and IC5_RS21070 and IC5_RS21065 and unknown gene and IC5_RS21060 and unknown gene

2. cytochrome oxidase bd (ubiquinol-8: 2 protons), EC 1.10.3.14
   2 proton [cytosol] + 0.5 O2 [cytosol] + Ubiquinol-8 [cytosol] → Water [cytosol] + 2 proton [extracellular space] + Ubiquinone-8 [cytosol]
   Genes: 1053166.3.1022_17.peg or 1053166.3.1023_19.peg or 1053166.3.2339.peg or 1053166.3.2340.peg or 1053166.3.4340_19.peg or 1053166.3.4341_17.peg

3. menaquinol oxidase (7:2 protons), EC 1.10.3.12
   4 proton [cytosol] + Menaquinol 7 [cytosol] + 0.5 O2 [cytosol] → Water [cytosol] + 4 proton [extracellular space] + Menaquinone 7 [cytosol]
   Genes: IC5_RS25250 and IC5_RS25260 and IC5_RS25255 and IC5_RS25245

4. Cytochrome-c reductase (menaquinol 7: 3 protons), EC 1.10.2.2
   2 Ferricytochrome c [cytosol] + proton [cytosol] + Menaquinol 7 [cytosol] ⇌ 2 Ferrocytochrome C [cytosol] + 3 proton [extracellular space] + Menaquinone 7 [cytosol]
   Genes: IC5_RS03355 and IC5_RS03350 and IC5_RS03345

5. cytochrome-c oxidase (2 protons), EC 1.9.3.1
   2 Ferrocytochrome C + 2 proton + 0.5 O2 → 2 Ferricytochrome c + Water  (cytosol)
   Genes: IC5_RS16615 or IC5_RS16630 or IC5_RS16620 or IC5_RS16625

6. cytochrome-c oxidase (H+/e- = 2), EC 1.9.3.1
   2 Ferrocytochrome C [cytosol] + 6 proton [cytosol] + 0.5 O2 [cytosol] → 2 Ferricytochrome c [cytosol] + Water [cytosol] + 4 proton [extracellular space]
   Genes: IC5_RS16625 and IC5_RS16620 and IC5_RS16630 and IC5_RS16615

7. FMNH2-dependent monooxygenase, EC 1.14.14.5
   Reduced FMN + Isethionic acid + O2 → FMN + glycolaldehyde + Water + proton + Sulfite  (cytosol)
   Genes: IC5_RS09215 or WP_000422271.1

8. FMNH2-dependent monooxygenase (methanesulfonate), EC 1.14.14.34, 1.14.14.5, 1.14.14.
   Reduced FMN + methanesulfonate + O2 → formaldehyde + FMN + Water + proton + Sulfite  (cytosol)
   Genes: IC5_RS09215 or WP_000422271.1

9. FMNH2-dependent monooxygenase (ethanesulfonate)
   ethanesulfonate + Reduced FMN + O2 → Acetaldehyde + FMN + Water + proton + Sulfite  (cytosol)
   Genes: WP_000422271.1 or IC5_RS09215

10. FMNH2-dependent monooxygenase (butanesulfonate), EC 1.14.14.5
   butanesulfonate + Reduced FMN + O2 → Butanal + FMN + Water + proton + Sulfite  (cytosol)
   Genes: IC5_RS09215 or WP_000422271.1

11. FMN-dependent monooxygenase (hexanesulfonate)
   Reduced FMN + hexanesulfonate + O2 → FMN + Water + proton + hexanal + Sulfite  (cytosol)
   Genes: WP_000422271.1 or IC5_RS09215

12. FMNH2-dependent monooxygenase (sulfoacetate)
   Reduced FMN + O2 + sulfoacetate → FMN + glyoxylate + Water + proton + Sulfite  (cytosol)
   Genes: IC5_RS09215 or WP_000422271.1

13. Fe2 NAD oxidoreductase
   2 Fe2+ + proton + Nicotinamide adenine dinucleotide ⇌ 2 Fe3+ + Nicotinamide adenine dinucleotide - reduced  (cytosol)
   Genes: IC5_RS22260 or IC5_RS05435

14. bio1
   0.0030965 10-Formyltetrahydrofolate + 0.0030965 2-Demethylmenaquinone 8 + 0.0030965 5-Methyltetrahydrofolate + 0.0030965 acyl carrier protein + 0.025011 Peptidoglycan polymer (n subunits) + 0.0030965 Adenosylcobalamin + 0.42793 L-alanine + 0.0030965 S-Adenosyl-L-methionine + 0.2467 L-arginine + 0.20083 L-asparagine + 0.20083 L-aspartate + 40.1102 ATP + 0.0030965 calcium(2+) + 0.0030965 Chloride + 0.010648 cardiolipin (tetraoctadecanoyl, n-C18:0) + 0.010648 cardiolipin (14-methyl-hexadecanoyl, anteiso-C17) + 0.010648 cardiolipin (15-methyl-hexadecanoyl, iso-C17) + 0.0030965 Coenzyme A + 0.0030965 Co2+ + 0.084104 CTP + 0.0030965 Cu2+ + 0.076147 L-cysteine + 0.020702 dATP + 0.011344 dCTP + 0.011344 dGTP + DNA replication + 0.020702 dTTP + 0.0030965 Flavin adenine dinucleotide oxidized + 0.0030965 Fe2+ + 0.0030965 Fe3+ + 0.21909 L-glutamine + 0.21909 L-glutamate + 0.50987 Glycine + 0.001806 glycerol teichoic acid (n=45), linked, unsubstituted + 0.001806 glycerol teichoic acid (n=45), linked, D-ala substituted + 0.001806 glycerol teichoic acid (n=45), linked, glucose substituted + 0.0030965 Reduced glutathione + 0.13541 GTP + 35.5403 Water + 0.079264 L-histidine + 0.2418 L-isoleucine + 0.0030965 potassium + 0.37539 L-leucine + 0.28544 L-lysine + 0.1278 L-methionine + 0.0030965 magnesium + 0.0030965 Mn2+ + 0.0030965 Menaquinone 8 + 0.0030965 Nicotinamide adenine dinucleotide + 0.0030965 Nicotinamide adenine dinucleotide phosphate + 0.010648 phosphatidylethanolamine (dioctadecanoyl, n-C18:0) + 0.010648 Phosphatidylethanolamine (14-methyl-hexadecanoyl, anteiso-C17) + 0.010648 Phosphatidylethanolamine (15-methyl-hexadecanoyl, iso-C17) + 0.010648 Phosphatidylglycerol (dioctadecanoyl, n-C18:0) + 0.010648 Phosphatidylglycerol (14-methyl-hexadecanoyl, anteiso-C17) + 0.010648 Phosphatidylglycerol (15-methyl-hexadecanoyl, iso-C17) + 0.15452 L-phenylalanine + 0.0030965 Protoheme + 0.18435 L-proline + Protein biosynthesis + 0.0030965 Putrescine + 0.0030965 Pyridoxal 5-phosphate + 0.0030965 Ubiquinone-8 + 0.0030965 Riboflavin + RNA transcription + 0.17946 L-serine + 0.0030965 Siroheme + 0.0030965 sulfate + 0.0030965 Spermidine + 0.001885 minor teichoic acid (acetylgalactosamine glucose phosphate, n=30) + 0.0030965 5,6,7,8-Tetrahydrofolate + 0.0030965 Thiamine diphosphate + 0.21107 L-threonine + 0.047202 L-tryptophan + 0.12068 L-tyrosine + 0.025011 Undecaprenyl diphosphate + 0.001806 UDP-D-glucuronate + 0.090832 UTP + 0.35223 L-valine + 0.0030965 Zinc → 0.025011 Peptidoglycan polymer (n-1 subunits) + 40 ADP + 0.0030965 apoprotein + Produced biomass + 0.0030965 Cobinamide + 0.0030965 5,6-Dimethylbenzimidazole + 40 proton + 39.9969 hydrogenphosphate + 0.48461 Diphosphate  (cytosol)

15. flavin reductase (NAD), EC 1.5.1.36, 1.5.1.41
   proton + Nicotinamide adenine dinucleotide - reduced + Riboflavin → Nicotinamide adenine dinucleotide + Reduced riboflavin  (cytosol)
   Genes: IC5_RS15280

16. frdo, EC 1.18.1.2
   Reduced ferredoxin + Nicotinamide adenine dinucleotide phosphate → Oxidized ferredoxin + proton + Nicotinamide adenine dinucleotide phosphate - reduced  (cytosol)
   Genes: WP_000829779.1 or WP_001078293.1

17. hydrogenase (ubiquinone-8: 2 protons), EC 1.12.99.6
   Hydrogen [cytosol] + 2 proton [cytosol] + Ubiquinone-8 [cytosol] → 2 proton [extracellular space] + Ubiquinol-8 [cytosol]
   Genes: unknown genes and (WP_000448883.1 or IC5_RS21505 or WP_001286199.1 or IC5_RS05035 or WP_000381967.1 or IC5_RS11540) and unknown genes

18. NADH dehydrogenase (ubiquinone-8 ), EC 1.6.5.3
   proton + Nicotinamide adenine dinucleotide - reduced + Ubiquinone-8 → Nicotinamide adenine dinucleotide + Ubiquinol-8  (cytosol)
   Genes: (WP_001110238.1 or WP_000950442.1 or WP_000682073.1 or IC5_RS01990 or IC5_RS22165 or WP_000215901.1 or WP_000856601.1 or IC5_RS22825 or IC5_RS22880) or IC5_RS10330

19. NADH dehydrogenase (ubiquinone-8 & 3.5 protons), EC 1.6.5.3
   4.5 proton [cytosol] + Nicotinamide adenine dinucleotide - reduced [cytosol] + Ubiquinone-8 [cytosol] → 3.5 proton [extracellular space] + Nicotinamide adenine dinucleotide [cytosol] + Ubiquinol-8 [cytosol]
   Genes: WP_001175522.1 or (IC5_RS21135 and IC5_RS21160 and IC5_RS21155 and unknown genes and IC5_RS21145 and unknown gene and IC5_RS21110 and IC5_RS21140 and IC5_RS21165 and IC5_RS21115 and IC5_RS21130 and (IC5_RS21150 or IC5_RS13835) and unknown gene)

20. NADH dehydrogenase (demethylmenaquinone-8 & 2.8 protons), EC 1.6.5.3
   2-Demethylmenaquinone 8 [cytosol] + 3.8 proton [cytosol] + Nicotinamide adenine dinucleotide - reduced [cytosol] → 2-Demethylmenaquinol 8 [cytosol] + 2.8 proton [extracellular space] + Nicotinamide adenine dinucleotide [cytosol]
   Genes: WP_001175522.1

21. NADH dehydrogenase (demethylmenaquinone-8 & 0 protons), EC 1.6.5.3
   2-Demethylmenaquinone 8 + proton + Nicotinamide adenine dinucleotide - reduced → 2-Demethylmenaquinol 8 + Nicotinamide adenine dinucleotide  (cytosol)
   Genes: (IC5_RS01990 or IC5_RS22165 or WP_000215901.1 or WP_000856601.1 or IC5_RS22825 or IC5_RS22880 or WP_001110238.1 or WP_000950442.1 or WP_000682073.1) or IC5_RS10330

22. Nitrate reductase (Ubiquinol-8), EC 1.7.99.4
   2 proton [cytosol] + Nitrate [cytosol] + Ubiquinol-8 [cytosol] → Water [cytosol] + 2 proton [extracellular space] + Nitrite [cytosol] + Ubiquinone-8 [cytosol]
   Genes: 1053166.3.1197_1.peg or 1053166.3.1198_2.peg or 1053166.3.1199_4.peg or 1053166.3.1200_3.peg

23. nitrite Reductase (NADH), EC 1.7.1.15
   5 proton + 3 Nicotinamide adenine dinucleotide - reduced + Nitrite → 2 Water + 3 Nicotinamide adenine dinucleotide + Ammonium  (cytosol)
   Genes: 1053166.3.1214_52.peg or 1053166.3.1215_49.peg

24. Nitrite reductase (NADP), EC 1.7.1.4
   5 proton + 3 Nicotinamide adenine dinucleotide phosphate - reduced + Nitrite → 2 Water + 3 Nicotinamide adenine dinucleotide phosphate + Ammonium  (cytosol)
   Genes: 1053166.3.1214_52.peg or 1053166.3.1215_49.peg

25. sn-glycerol 3-phosphate:quinone oxidoreductase
   Glycerol 3-phosphate + Chinone ⇌ Dihydroxyacetone phosphate + Hydroquinone  (cytosol)
   Genes: WP_000672842.1

26. Cytochrome oxidase, proton pump (Menaquinol), EC 1.10.3.12
   4 proton [cytosol] + Menaquinol 8 [cytosol] + 0.5 O2 [cytosol] → Water [cytosol] + 4 proton [extracellular space] + Menaquinone 8 [cytosol]
   Genes: 1053166.3.3360_5.peg or 1053166.3.3361_6.peg or 1053166.3.3362_7.peg or 1053166.3.3363_8.peg

27. NADH dehydrogenase (menaquinone-8 & 0 protons), EC 1.6.5.3
   proton + Menaquinone 8 + Nicotinamide adenine dinucleotide - reduced → Menaquinol 8 + Nicotinamide adenine dinucleotide  (cytosol)
   Genes: (WP_000682073.1 or WP_001110238.1 or WP_000950442.1 or WP_000215901.1 or IC5_RS22825 or IC5_RS22880 or WP_000856601.1 or IC5_RS01990 or IC5_RS22165) or IC5_RS10330

28. cytochrome oxidase bd (menaquinol-8: 2 protons), EC 1.10.3.12
   2 proton [cytosol] + Menaquinol 8 [cytosol] + 0.5 O2 [cytosol] → Water [cytosol] + 2 proton [extracellular space] + Menaquinone 8 [cytosol]
   Genes: 1053166.3.1022_17.peg or 1053166.3.1023_19.peg or 1053166.3.2339.peg or 1053166.3.2340.peg or 1053166.3.4340_19.peg or 1053166.3.4341_17.peg

29. NADH dehydrogenase (menaquinone-8 & 2 protons), EC 1.6.5.3
   3 proton [cytosol] + Menaquinone 8 [cytosol] + Nicotinamide adenine dinucleotide - reduced [cytosol] → 2 proton [extracellular space] + Menaquinol 8 [cytosol] + Nicotinamide adenine dinucleotide [cytosol]
   Genes: WP_001175522.1

30. Nitrate reductase (Menaquinol-8), EC 1.7.99.4
   2 proton [cytosol] + Menaquinol 8 [cytosol] + Nitrate [cytosol] → Water [cytosol] + 2 proton [extracellular space] + Menaquinone 8 [cytosol] + Nitrite [cytosol]
   Genes: 1053166.3.1197_1.peg or 1053166.3.1198_2.peg or 1053166.3.1199_4.peg or 1053166.3.1200_3.peg